One subsystem of MGYG000311145.gff (ParkinsonLab/ChickenGIT_modeling), a genome-scale metabolic model of an organism or community that the file does not name: 15 reactions and 2 genes.

- Phosphate + Adenosine <=> Adenine + Ribose 1-phosphate in the cytosol. Adenosine:phosphate alpha-D-ribosyltransferase (EC 2.4.2.1), encoded by MGYG000311145_25_3943_4599.
- Phosphate + Deoxyadenosine <=> Adenine + deoxyribose-1-phosphate in the cytosol. Deoxyadenosine:orthophosphate ribosyltransferase (EC 2.4.2.1), encoded by MGYG000311145_25_3943_4599.
- Phosphate + Deoxyguanosine <=> Guanine + deoxyribose-1-phosphate in the cytosol. Deoxyguanosine:orthophosphate ribosyltransferase (EC 2.4.2.1), encoded by MGYG000311145_25_3943_4599.
- Phosphate + Guanosine <=> Ribose 1-phosphate + Guanine in the cytosol. guanosine:phosphate alpha-D-ribosyltransferase (EC 2.4.2.1), encoded by MGYG000311145_25_3943_4599.
- Phosphate + Inosine <=> Ribose 1-phosphate + HYXN in the cytosol. inosine:phosphate alpha-D-ribosyltransferase (EC 2.4.2.1), encoded by MGYG000311145_25_3943_4599.
- Phosphate + Deoxyinosine <=> HYXN + deoxyribose-1-phosphate in the cytosol. Deoxyinosine:orthophosphate ribosyltransferase (EC 2.4.2.1), encoded by MGYG000311145_25_3943_4599.
- Phosphate + Deoxyuridine <=> Uracil + deoxyribose-1-phosphate in the cytosol. deoxyuridine:orthophosphate 2-deoxy-D-ribosyltransferase (EC 2.4.2.1), encoded by MGYG000311145_25_3943_4599.
- Phosphate + Nebularine <=> Ribose 1-phosphate + Purine in the cytosol. purine-nucleoside:phosphate ribosyltransferase (EC 2.4.2.1), encoded by MGYG000311145_25_3943_4599.
- NAD + 1,2-Ethanediol <=> H+ + NADH + Glycolaldehyde in the cytosol. 1,2-Ethanediol:NAD+ oxidoreductase (EC 1.1.1.77), encoded by MGYG000311145_19_11533_12654.
- NAD + 1,2-Propanediol <=> H+ + NADH + L-Lactaldehyde in the cytosol. Propane-1,2-diol:NAD+ oxidoreductase (EC 1.1.1.77), encoded by MGYG000311145_19_11533_12654.
- NAD + (2S)-propane-1,2-diol <=> H+ + NADH + L-Lactaldehyde in the cytosol. (S)-Propane-1,2-diol:NAD+ oxidoreductase (EC 1.1.1.77), encoded by MGYG000311145_19_11533_12654.
- Phosphate + N-Ribosylnicotinamide => H+ + Ribose 1-phosphate + Nicotinamide in the cytosol. N-Ribosylnicotinamide:orthophosphate ribosyltransferase (EC 2.4.2.1), encoded by MGYG000311145_25_3943_4599.
- Phosphate + Nicotinate D-ribonucleoside => H+ + Ribose 1-phosphate + Niacin in the cytosol. Nicotinate D-ribonucleoside:orthophosphate ribosyltransferase (EC 2.4.2.1), encoded by MGYG000311145_25_3943_4599.
- Phosphate + Xanthosine => Ribose 1-phosphate + XAN in the cytosol. Xanthosine:orthophosphate ribosyltransferase (EC 2.4.2.1), encoded by MGYG000311145_25_3943_4599.
- NAD + (R)-1,2-Propanediol <=> H+ + NADH + D-Lactaldehyde in the cytosol. (R)-Propane-1,2-diol:NAD+ oxidoreductase (EC 1.1.1.77), encoded by MGYG000311145_19_11533_12654.

Subsystem: PWY-8440